Pathway: Fluorobenzoate degradation - Pantoea sp. PSNIH2
KEGG pathway panp00364
Organism: Pantoea sp. PSNIH2 (Prokaryotes > Bacteria > Enterobacteria > Pantoea)
Genes are placed on KEGG's reference pathway by orthology. The organism may not use every step.
Class: Metabolism > Xenobiotics biodegradation and metabolism

Reactions
* 5-Fluoromuconolactone => 2-Maleylacetate. 5-Fluoromuconolactone + H2O <=> 2-Maleylacetate + Hydrofluoric acid (R08120, EC 3.1.1.45). Catalysed by carboxymethylenebutenolidase: PSNIH2_16380.
* 4-Fluoromuconolactone => 2-Maleylacetate. 4-Fluoromuconolactone + H2O <=> 2-Maleylacetate + Hydrofluoric acid (R08121, EC 3.1.1.45). Catalysed by carboxymethylenebutenolidase: PSNIH2_16380.
